One subsystem of bsub (cdanielmachado/carveme), a genome-scale metabolic model of Bacillus subtilis subsp. subtilis str. 168: 11 reactions and 13 genes.
The model file names no subsystems; reactions are grouped by the subsystem or pathway that their identifiers have in BiGG, VMH, KEGG or MetaCyc, so a group may be only a fragment of its pathway.

reaction | equation | compartment | EC | gene rule | PMID
D-serine dehydrogenase | NADP+ + D-Serine ⇌ 2-Aminomalonate semialdehyde + H+ + NADPH | cytosol | - | yqjQ or dltE | -
L-serine dehydrogenase | NADP+ + L-Serine ⇌ 2-Aminomalonate semialdehyde + H+ + NADPH | cytosol | 1.1.1.276 | yqjQ or dltE | -
Phosphoglycerate dehydrogenase | 3-Phospho-D-glycerate + NAD+ → 3-Phosphohydroxypyruvate + H+ + NADH | cytosol | 1.1.1.95 | yoaD or serA | -
Phosphoserine transaminase | 3-Phosphohydroxypyruvate + L-Glutamate → 2-Oxoglutarate + O-Phospho-L-serine | cytosol | 2.6.1.52 | serC | -
Phosphoserine phosphatase (L-serine) | H2O + O-Phospho-L-serine → Phosphate + L-Serine | cytosol | 3.1.3.3 | rsbX | -
Glycine hydroxymethyltransferase, reversible | L-Serine + 5,6,7,8-Tetrahydrofolate ⇌ Glycine + H2O + 5,10-Methylenetetrahydrofolate | cytosol | 2.1.2.1 | glyA | -
Glycine C-acetyltransferase | Acetyl-CoA + Glycine ⇌ L-2-Amino-3-oxobutanoate + CoA | cytosol | 2.3.1.29, 2.3.1.37 | kbl | -
L-serine deaminase | L-Serine → Ammonium + Pyruvate | cytosol | 4.3.1.15, 4.3.1.17, 4.3.1.19 | sdaAB and sdaAA | -
Sarcosine oxidase | H2O + O2 + Sarcosine → Formaldehyde + Glycine + Hydrogen peroxide | cytosol | 1.5.3.1 | thiO | -
D-serine deaminase | D-Serine → Ammonium + Pyruvate | cytosol | 4.3.1.18 | dsdA | -
L-threonine dehydrogenase | NAD+ + L-Threonine → L-2-Amino-3-oxobutanoate + H+ + NADH | cytosol | 1.1.1.103 | tdh | -

Subsystem: Glycine and Serine Metabolism